Lactobacillus gasseri ATCC 33323 (Tjmoutinho/Lactobacillus): Cysteine and methionine metabolism
Organism: Lactobacillus gasseri ATCC 33323 = JCM 1131
4 reactions and 6 genes.
The model file names no subsystems; reactions are grouped by the subsystem or pathway that their identifiers have in BiGG, VMH, KEGG or MetaCyc, so a group may be only a fragment of its pathway.

1. Methylthioadenosine methylthioribohydrolase, EC 3.2.2.16, 3.2.2.9
   H2O + 5-Methylthioadenosine <=> Adenine + 5-Methylthio-D-ribose  (cytosol)
   Genes: 324831_._13_._peg_._1183 and 324831_._13_._peg_._1183

2. S-Adenosyl-L-homocysteine homocysteinylribohydrolase, EC 3.2.2.9
   H2O + S-Adenosyl-homocysteine <=> Adenine + S-Ribosylhomocysteine  (cytosol)
   Genes: 324831_._13_._peg_._1183 and 324831_._13_._peg_._1183

3. ATP:L-methionine S-adenosyltransferase, EC 2.5.1.6
   H2O + ATP + L-Methionine => Phosphate + PPi + S-Adenosyl-L-methionine + H+  (cytosol)
   Genes: 324831_._13_._peg_._443

4. 3-Mercaptolactate:NAD+ oxidoreductase, EC 1.1.1.27
   NAD + 3-Mercaptolactate <=> NADH + H+ + Mercaptopyruvate  (cytosol)
   Genes: 324831_._13_._peg_._1520 or 324831_._13_._peg_._1779 or 324831_._13_._peg_._264 or 324831_._13_._peg_._830